A KEGG organism pathway
Organism: Enterobacter sp. SES19 (Prokaryotes > Bacteria > Enterobacteria > Enterobacter)
The steps and any description are KEGG's general ones. This genome's genes are matched to them by orthology.
Only part of this genome's gene assignments is listed here.

Reactions
- L-Leucine <=> 4-Methyl-2-oxopentanoate. L-Leucine + 2-Oxoglutarate <=> 4-Methyl-2-oxopentanoate + L-Glutamate (R01090, EC 2.6.1.42). Catalysed by branched-chain amino acid aminotransferase: ilvE (GXP72_22070).
- Enzyme N6-(dihydrolipoyl)lysine => Enzyme N6-(lipoyl)lysine. Enzyme N6-(dihydrolipoyl)lysine + NAD+ <=> Enzyme N6-(lipoyl)lysine + NADH + H+ (R07618, EC 1.8.1.4). Catalysed by dihydrolipoyl dehydrogenase: lpdA (GXP72_03810).
- 2-Methylbut-2-enoyl-CoA => (2S,3S)-3-Hydroxy-2-methylbutanoyl-CoA. (2S,3S)-3-Hydroxy-2-methylbutanoyl-CoA <=> 2-Methylbut-2-enoyl-CoA + H2O (R04204, EC 4.2.1.17). Catalysed by 3-hydroxyacyl-CoA dehydrogenase / enoyl-CoA hydratase / 3-hydroxybutyryl-CoA epimerase: fadJ (GXP72_16225); 3-hydroxyacyl-CoA dehydrogenase / enoyl-CoA hydratase / 3-hydroxybutyryl-CoA epimerase / enoyl-CoA isomerase: fadB (GXP72_21735).
- (2S,3S)-3-Hydroxy-2-methylbutanoyl-CoA <=> 2-Methylacetoacetyl-CoA. (2S,3S)-3-Hydroxy-2-methylbutanoyl-CoA + NAD+ <=> 2-Methylacetoacetyl-CoA + NADH + H+ (R04203, EC 1.1.1.35). Catalysed by 3-hydroxyacyl-CoA dehydrogenase / enoyl-CoA hydratase / 3-hydroxybutyryl-CoA epimerase: fadJ; 3-hydroxyacyl-CoA dehydrogenase / enoyl-CoA hydratase / 3-hydroxybutyryl-CoA epimerase / enoyl-CoA isomerase: fadB.
- 2-Methylacetoacetyl-CoA => Propanoyl-CoA + Acetyl-CoA. Propanoyl-CoA + Acetyl-CoA <=> CoA + 2-Methylacetoacetyl-CoA (R00927, EC 2.3.1.16). Catalysed by acetyl-CoA acyltransferase: fadI (GXP72_16230), fadA (GXP72_21740).
- Acetyl-CoA <=> Acetoacetyl-CoA. 2 Acetyl-CoA <=> CoA + Acetoacetyl-CoA (R00238, EC 2.3.1.16). Catalysed by acetyl-CoA acyltransferase: fadI, fadA.
- 2-Methylprop-2-enoyl-CoA => (S)-3-Hydroxyisobutyryl-CoA. 2-Methylprop-2-enoyl-CoA + H2O <=> (S)-3-Hydroxyisobutyryl-CoA (R04224, EC 4.2.1.17). Catalysed by 3-hydroxyacyl-CoA dehydrogenase / enoyl-CoA hydratase / 3-hydroxybutyryl-CoA epimerase: fadJ; 3-hydroxyacyl-CoA dehydrogenase / enoyl-CoA hydratase / 3-hydroxybutyryl-CoA epimerase / enoyl-CoA isomerase: fadB.
- 3-Methylcrotonyl-CoA <=> 3-Hydroxyisovaleryl-CoA. 3-Hydroxyisovaleryl-CoA <=> 3-Methylcrotonyl-CoA + H2O (R04137, EC 4.2.1.17). Catalysed by 3-hydroxyacyl-CoA dehydrogenase / enoyl-CoA hydratase / 3-hydroxybutyryl-CoA epimerase: fadJ; 3-hydroxyacyl-CoA dehydrogenase / enoyl-CoA hydratase / 3-hydroxybutyryl-CoA epimerase / enoyl-CoA isomerase: fadB.
- L-Valine <=> 3-Methyl-2-oxobutanoic acid. L-Valine + 2-Oxoglutarate <=> 3-Methyl-2-oxobutanoic acid + L-Glutamate (R01214, EC 2.6.1.42). Catalysed by branched-chain amino acid aminotransferase: ilvE.
- L-Isoleucine <=> (S)-3-Methyl-2-oxopentanoic acid. L-Isoleucine + 2-Oxoglutarate <=> (S)-3-Methyl-2-oxopentanoic acid + L-Glutamate (R02199, EC 2.6.1.42). Catalysed by branched-chain amino acid aminotransferase: ilvE.

This pathway is Valine, leucine and isoleucine degradation - Enterobacter sp. SES19.
KEGG pathway ente00280
Class: Metabolism > Amino acid metabolism
